Pyrimidine synthesis in Clostridium perfringens D str JGS1721
Subsystem of AGORA2 Clostridium perfringens D str JGS1721, a genome-scale metabolic model of Clostridium perfringens D str JGS1721, version 2.01. It holds 23 reactions and 32 genes.

1. Carbamoyl-Phosphate Synthase (Glutamine-Hydrolysing), EC 6.3.5.5
   2 ATP + L-glutamine + H2O + Bicarbonate -> 2 ADP + Carbamoyl phosphate + L-glutamate + 2 H+ + phosphate  (cytosol)
   Genes: CJD_RS01925 and CJD_RS01930

2. aspartate carbamoyltransferase, EC 2.1.3.2
   L-aspartate + Carbamoyl phosphate -> N-Carbamoyl-L-aspartate + H+ + phosphate  (cytosol)
   Genes: WP_003475997.1 or CJD_RS14260 or WP_003475994.1

3. Dihydroorotase, EC 3.5.2.3
   (S)-dihydroorotate + H2O <-> N-Carbamoyl-L-aspartate + H+  (cytosol)
   Genes: CJD_RS14250 or WP_003475987.1

4. CTP Synthase (Glutamine), EC 6.3.4.2
   ATP + L-glutamine + H2O + UTP -> ADP + CTP + L-glutamate + 2 H+ + phosphate  (cytosol)
   Genes: WP_003452918.1 or CJD_RS01205

5. dihydoorotic acid dehydrogenase (quinone8), EC 1.3.5.2
   (S)-dihydroorotate + Ubiquinone-8 -> Orotate + Ubiquinol-8  (cytosol)
   Genes: (CJD_RS14235 and (WP_003475976.1 or CJD_RS14240)) or (WP_003476384.1 or WP_003476003.1)

6. Orotidine-5-phosphate pyrophosphate phosphoribosyltransferase, EC 2.4.2.10
   Orotate + 5-Phospho-alpha-D-ribose 1-diphosphate -> Orotidine 5-phosphate + Diphosphate  (cytosol)
   Genes: (WP_003475992.1 or CJD_RS14230) or (WP_004460023.1 or CJD_RS01250)

7. Orotidine-5-Phosphate Decarboxylase, EC 4.1.1.23
   H+ + Orotidine 5-phosphate -> CO2 + UMP  (cytosol)
   Genes: CJD_RS14245 or WP_003475999.1

8. dihydroorotic acid (menaquinone-8), EC 1.3.5.2
   (S)-dihydroorotate + Menaquinone 8 -> Menaquinol 8 + Orotate  (cytosol)
   Genes: ((CJD_RS14240 or WP_003475976.1) and CJD_RS14235) or (WP_003476384.1 or WP_003476003.1)

9. Uridine Kinase (ATP:Uridine), EC 2.7.1.213, 2.7.1.48
   ATP + Uridine -> ADP + H+ + UMP  (cytosol)
   Genes: CJD_RS08885 or (WP_004460072.1 or udk or CJD_RS13380)

10. cytidine kinase (dCTP:Cytidine), EC 2.7.1.48
   Cytidine + dCTP -> CMP + dCDP + H+  (cytosol)
   Genes: CJD_RS08885

11. cytidine kinase (dUTP:Cytidine), EC 2.7.1.48
   Cytidine + dUTP -> CMP + dUDP + H+  (cytosol)
   Genes: CJD_RS08885

12. cytidine kinase (dATP:Cytidine), EC 2.7.1.48
   Cytidine + dATP -> CMP + dADP + H+  (cytosol)
   Genes: CJD_RS08885

13. cytidine kinase (dGTP:Cytidine), EC 2.7.1.48
   Cytidine + dGTP -> CMP + dGDP + H+  (cytosol)
   Genes: CJD_RS08885

14. cytidine kinase (dTTP:Cytidine), EC 2.7.1.48
   Cytidine + dTTP -> CMP + dTDP + H+  (cytosol)
   Genes: CJD_RS08885

15. uridine kinase (GTP:Uridine), EC 2.7.1.48
   GTP + Uridine -> GDP + H+ + UMP  (cytosol)
   Genes: CJD_RS08885 or (WP_004460072.1 or udk or CJD_RS13380)

16. uridine kinase (ITP:Uridine), EC 2.7.1.48
   ITP(3-) + Uridine -> H+ + IDP(3-) + UMP  (cytosol)
   Genes: CJD_RS08885 or (WP_004460072.1 or udk or CJD_RS13380)

17. uridine kinase (UTP:Uridine), EC 2.7.1.48
   Uridine + UTP -> H+ + UDP + UMP  (cytosol)
   Genes: CJD_RS08885

18. uridine kinase (dCTP:Uridine), EC 2.7.1.48
   dCTP + Uridine -> dCDP + H+ + UMP  (cytosol)
   Genes: CJD_RS08885

19. uridine kinase (dUTP:Uridine), EC 2.7.1.48
   dUTP + Uridine -> dUDP + H+ + UMP  (cytosol)
   Genes: CJD_RS08885

20. uridine kinase (dATP:Uridine), EC 2.7.1.48
   dATP + Uridine -> dADP + H+ + UMP  (cytosol)
   Genes: CJD_RS08885

21. uridine kinase (dGTP:Uridine), EC 2.7.1.48
   dGTP + Uridine -> dGDP + H+ + UMP  (cytosol)
   Genes: CJD_RS08885

22. uridine kinase (dTTP:Uridine), EC 2.7.1.48
   dTTP + Uridine -> dTDP + H+ + UMP  (cytosol)
   Genes: CJD_RS08885

23. yUMP synthetase, EC 4.2.1.70
   alpha-D-Ribose 5-phosphate + uracil <-> H2O + Pseudouridine 5-phosphate  (cytosol)
   Genes: ((WP_003474768.1 or CJD_RS07350) and CJD_RS12800) or (CJD_RS09280 and CJD_RS08475 and CJD_RS11890 and (I6G60_RS09805 or CJD_RS12745) and unknown genes